Path2Models BMID000000140334: Butanoate metabolism
Organism: Gluconacetobacter xylinus (strain NBRC 3288 / BCRC 11682 / LMG 1693)
9 reactions and 27 genes.
The model assigns no subsystems; reactions are grouped by the KEGG pathway of their KEGG reaction, so a group may be only a fragment of its pathway. Arrows are two-way because the pipeline did not curate directions.

1. (S)-3-Hydroxybutanoyl-CoA hydro-lyase, EC 4.2.1.-, 4.2.1.116, 4.2.1.17, 4.2.1.55
   H2O + crotonoyl-CoA(4-) <-> (S)-3-hydroxybutanoyl-CoA(4-)  (intracellular)
   Genes: GLX_18280
   KEGG R03026

2. Succinate-semialdehyde:NAD+ oxidoreductase, EC 1.2.1.16, 1.2.1.24
   2 H(+) + NADH(2-) + succinate(2-) <-> 4-oxobutanoate + H2O + NAD(+)  (intracellular)
   Genes: GLX_01630 or GLX_02710 or GLX_07850 or GLX_11540 or GLX_16210
   KEGG R00713

3. Succinate-semialdehyde:NADP+ oxidoreductase, EC 1.2.1.16, 1.2.1.79
   2 H(+) + succinate(2-) + NADPH <-> 4-oxobutanoate + H2O + NADP(+)  (intracellular)
   Genes: GLX_01630 or GLX_02710 or GLX_07850 or GLX_11540 or GLX_16210
   KEGG R00714

4. R03545, EC 1.1.1.-
   H(+) + butanal + NADPH <-> butan-1-ol + NADP(+)  (intracellular)
   KEGG R03545

5. Succinate:ubiquinone oxidoreductase, EC 1.3.5.1
   succinate(2-) + Ubiquinone <-> Ubiquinol + fumarate(2-)  (intracellular)
   Genes: GLX_19710 or GLX_19720 or GLX_19730 or GLX_19740
   KEGG R02164

6. pyruvate:pyruvate acetaldehydetransferase (decarboxylating), EC 2.2.1.6, 4.1.3.18
   H(+) + 2 pyruvate <-> CO(2) + 2-acetyllactate  (intracellular)
   Genes: GLX_13690 or GLX_16840 or GLX_16850 or MetaCyc_GHBT_1401_MONOMER or MetaCyc_GHBT_1729_MONOMER or MetaCyc_GHBT_1730_MONOMER or MetaCyc_GHBT_2807_MONOMER
   KEGG R00006, R00226

7. 2-Acetolactate carboxy-lyase, EC 4.1.1.5
   H(+) + 2-acetyllactate <-> CO(2) + (R)-acetoin  (intracellular)
   Genes: GLX_13700 or MetaCyc_GHBT_1402_MONOMER
   KEGG R02947, R02948

8. pyruvate:ferredoxin 2-oxidoreductase (CoA-acetylating), EC 1.2.7.-, 1.2.7.1
   H(+) + CO(2) + reduced ferredoxin + acetyl-CoA(4-) <-> CoA + oxidized ferredoxin + pyruvate  (intracellular)
   Genes: GLX_07530 or GLX_07540 or GLX_07550 or GLX_07560 or GLX_19840 or GLX_27610 or GLX_27620 or GLX_27630
   KEGG R01196

9. Acetyl-CoA:formate C-acetyltransferase, EC 1.97.1.4, 2.3.1.54
   CoA + pyruvate <-> acetyl-CoA(4-) + formate  (intracellular)
   Genes: GLX_07530 or GLX_07540 or GLX_07550 or GLX_07560 or GLX_19840 or GLX_27610 or GLX_27620 or GLX_27630
   KEGG R00212

Genes: GLX_18280, GLX_01630, GLX_02710, GLX_07850, GLX_11540, GLX_16210, GLX_13690, GLX_16840, GLX_16850, MetaCyc_GHBT_1401_MONOMER, MetaCyc_GHBT_1729_MONOMER, MetaCyc_GHBT_1730_MONOMER, MetaCyc_GHBT_2807_MONOMER, GLX_13700, MetaCyc_GHBT_1402_MONOMER, GLX_07530, GLX_07540, GLX_07550, GLX_07560, GLX_19840, GLX_27610, GLX_27620, GLX_27630, GLX_19710, GLX_19720, GLX_19730, GLX_19740